Kmarx_batch (ecModels, model): Exchange and demand reactions
Organism: ecModel_batch of arx
366 reactions.

Boundary reactions, extracellular, leaves the system: H2O; H+; ammonium; sulphate; phosphate; myo-inositol; iron; nicotinate; pyridoxine; thiamine; (R)-pantothenate; 4-aminobenzoate; (R,R)-2,3-butanediol; (R)-carnitine; (R)-lactate; (R)-mevalonate; (S)-3-methyl-2-oxopentanoate; (S)-lactate; (S)-malate; 14-demethyllanosterol; 2-isopropylmalate; 2-oxoglutarate; 2-phenylethanol; 2'-deoxyadenosine; 2'-deoxyguanosine; 2'-deoxyinosine; 2'-deoxyuridine; 3-methylbutanal; 5-aminolevulinate; 5-formyltetrahydrofolic acid; 7,8-diaminononanoate; 8-amino-7-oxononanoate; 9H-xanthine; acetaldehyde; acetate; adenine; adenosine 3',5'-bismonophosphate; adenosine; allantoate; allantoin; alpha-D-glucosamine 6-phosphate; alpha-D-glucose; ascorbate; beta-alanine; beta-D-fructose; beta-D-glucose; biotin; butanoic acid; butyrate; carbon dioxide; cellobiose; choline; citrate; cytidine; cytosine; D-alanine; D-arabinose; D-arginine; D-fructose; D-galactose; D-galacturonate; D-glucitol; D-gluconic acid; D-glucosamine; D-mannitol; D-mannose; D-ornithine; D-proline; D-ribose; D-xylose; decanoate; deoxycytidine; DL-glutamate; dTTP; episterol; ergosta-5,7,22,24(28)-tetraen-3beta-ol; ergosterol; ethanol; ethanolamine; ethyl acetate; fecosterol; FMN; folate; formate; fumarate; gamma-aminobutyrate; glutathione disulfide; glutathione; glycerol; glycolaldehyde; glyoxylate; guanine; guanosine; histamine; inosine; inulin; isoamyl acetate; isoamylol; isobutanol; isobutyl acetate; isobutyraldehyde; isocitrate; L-alanine; L-arabinitol; L-arabinose; L-arginine; L-asparagine; L-aspartate; L-citrulline; L-cysteine; L-glucitol; L-glutamate; L-glutamine; L-glycine; L-histidine; L-homoserine; L-isoleucine; L-leucine; L-lysine; L-methionine; L-ornithine; L-phenylalanine; L-proline; L-selenocysteine; L-serine; L-sorbose; L-threonine; L-tryptophan; L-tyrosine; L-valine; lactose; lanosterol; laurate; linoleate; maltose; melibiose; methanol; myristate; nitrate; nitric oxide; NMN; octanoate; oleate; oxaloacetate; palmitate; palmitoleate; pectin; phenethyl acetate; phenylacetaldehyde; potassium.
Boundary reactions, extracellular, leaves the system: putrescine; pyridoxal; pyruvate; raffinose; ribitol; riboflavin; S-adenosyl-L-methionine; sn-glycero-3-phosphocholine; sodium; spermidine; spermine; starch; stearate; succinate; sucrose; sulphite; taurine; TDP; thymidine; TMP; trehalose; uracil; urea; uridine; vitamin D2; vitamin D3; xanthosine; xylitol; zymosterol; biomass.
Boundary reactions, extracellular, closed by default: oxygen; D-glucose; bicarbonate; pyridoxine; (R,R)-2,3-butanediol; (R)-carnitine; (R)-lactate; (R)-mevalonate; (S)-3-methyl-2-oxopentanoate; (S)-lactate; (S)-malate; 14-demethyllanosterol; 2-isopropylmalate; 2-oxoglutarate; 2-phenylethanol; 2'-deoxyadenosine; 2'-deoxyguanosine; 2'-deoxyinosine; 2'-deoxyuridine; 3-methylbutanal; 5-aminolevulinate; 5-formyltetrahydrofolic acid; 7,8-diaminononanoate; 8-amino-7-oxononanoate; 9H-xanthine; acetaldehyde; acetate; adenine; adenosine 3',5'-bismonophosphate; adenosine; allantoate; allantoin; alpha-D-glucosamine 6-phosphate; alpha-D-glucose; ascorbate; beta-alanine; beta-D-fructose; beta-D-glucose; bicarbonate; butanoic acid; butyrate; carbon dioxide; cellobiose; choline; citrate; cytidine; cytosine; D-alanine; D-arabinose; D-arginine; D-fructose; D-galactose; D-galacturonate; D-glucitol; D-gluconic acid; D-glucosamine; D-mannitol; D-mannose; D-ornithine; D-proline; D-ribose; D-xylose; decanoate; deoxycytidine; DL-glutamate; dTTP; episterol; ergosta-5,7,22,24(28)-tetraen-3beta-ol; ergosterol; ethanol; ethanolamine; ethyl acetate; fecosterol; FMN; folate; formate; fumarate; gamma-aminobutyrate; glutathione disulfide; glutathione; glycerol; glycolaldehyde; glyoxylate; guanine; guanosine; histamine; inosine; inulin; isoamyl acetate; isoamylol; isobutanol; isobutyl acetate; isobutyraldehyde; isocitrate; L-alanine; L-arabinitol; L-arabinose; L-arginine; L-asparagine; L-aspartate; L-citrulline; L-cysteine; L-glucitol; L-glutamate; L-glutamine; L-glycine; L-histidine; L-homoserine; L-isoleucine; L-leucine; L-lysine; L-methionine; L-ornithine; L-phenylalanine; L-proline; L-selenocysteine; L-serine; L-sorbose; L-threonine; L-tryptophan; L-tyrosine; L-valine; lactose; lanosterol; laurate; linoleate; maltose; melibiose; methanol; myristate; nitrate; nitric oxide; NMN; octanoate; oleate; oxaloacetate; palmitate; palmitoleate; pectin; phenethyl acetate; phenylacetaldehyde; potassium; putrescine; pyruvate; raffinose; ribitol; riboflavin; S-adenosyl-L-methionine; sn-glycero-3-phosphocholine; sodium.
Boundary reactions, extracellular, closed by default: spermidine; spermine; starch; stearate; succinate; sucrose; sulphite; taurine; TDP; thymidine; TMP; trehalose; uracil; urea; uridine; vitamin D2; vitamin D3; xanthosine; xylitol; zymosterol.
Boundary reactions, extracellular, enters the system: H2O; H+; oxygen; D-glucose; ammonium; sulphate; phosphate; myo-inositol; iron; nicotinate; thiamine; (R)-pantothenate; 4-aminobenzoate; biotin; pyridoxal.
Boundary reactions, cytoplasm, enters the system: prot_pool.